Pathway: Butanoate metabolism - Mycobacteroides abscessus ATCC 19977
KEGG pathway mab00650
Organism: Mycobacteroides abscessus ATCC 19977 (Prokaryotes > Bacteria > Actinomycetota > Mycobacteroides)
The steps and any description are KEGG's general ones. This genome's genes are matched to them by orthology.
Class: Metabolism > Carbohydrate metabolism

GABA (gamma-Aminobutyrate) shunt (module M00027, complete in this genome):
1) L-Glutamate => 4-Aminobutanoate. L-Glutamate <=> 4-Aminobutanoate + CO2 (R00261, EC 4.1.1.15). Catalysed by glutamate decarboxylase: MAB_3740c.
2) 4-Aminobutanoate <=> Succinate semialdehyde. 4-Aminobutanoate + 2-Oxoglutarate <=> Succinate semialdehyde + L-Glutamate (R01648, EC 2.6.1.19). Catalysed by 4-aminobutyrate aminotransferase: MAB_4417c; 4-aminobutyrate aminotransferase / (S)-3-amino-2-methylpropionate transaminase / 5-aminovalerate transaminase: MAB_4207, MAB_0821.
3) Succinate semialdehyde => Succinate. Succinate semialdehyde + NAD+ + H2O <=> Succinate + NADH + H+ (R00713, EC 1.2.1.16). Catalysed by succinate-semialdehyde dehydrogenase / glutarate-semialdehyde dehydrogenase: MAB_4208, MAB_3471, MAB_4418, MAB_4322. Alternatively: Succinate semialdehyde + NADP+ + H2O <=> Succinate + NADPH + H+ (R00714, EC 1.2.1.16, 1.2.1.79). Catalysed by succinate-semialdehyde dehydrogenase / glutarate-semialdehyde dehydrogenase: MAB_4208, MAB_3471, MAB_4418, MAB_4322.

Further reactions:
Acetyl-CoA <=> Acetoacetyl-CoA. 2 Acetyl-CoA <=> CoA + Acetoacetyl-CoA (R00238, EC 2.3.1.9). Catalysed by acetyl-CoA C-acetyltransferase: MAB_1463, MAB_3826c, MAB_4169, MAB_4442c, MAB_0850, MAB_0600, MAB_0612c, MAB_1192c, MAB_2042c.
(S)-3-Hydroxy-3-methylglutaryl-CoA => Acetoacetate + Acetyl-CoA. (S)-3-Hydroxy-3-methylglutaryl-CoA <=> Acetyl-CoA + Acetoacetate (R01360, EC 4.1.3.4). Catalysed by hydroxymethylglutaryl-CoA lyase: MAB_4650c.
Acetoacetate => Acetoacetyl-CoA. ATP + Acetoacetate + CoA <=> AMP + Diphosphate + Acetoacetyl-CoA (R01357, EC 6.2.1.16). Catalysed by acetoacetyl-CoA synthetase: MAB_4376c.
Succinate <=> Fumarate. Quinone + Succinate <=> Hydroquinone + Fumarate (R02164, EC 1.3.5.1). Catalysed by succinate dehydrogenase flavoprotein subunit: MAB_3675, MAB_4422; succinate dehydrogenase iron-sulfur subunit: MAB_4423, MAB_3676; succinate dehydrogenase cytochrome b subunit: MAB_3673; succinate dehydrogenase membrane anchor subunit: MAB_3674.
(R)-Malate <=> Pyruvate. (R)-Malate + NAD+ <=> Pyruvate + CO2 + NADH + H+ (R00215, EC 1.1.1.83). Catalysed by tartrate dehydrogenase/decarboxylase / D-malate dehydrogenase: MAB_4419.
Pyruvate => (S)-2-Acetolactate. (S)-2-Acetolactate + CO2 <=> 2 Pyruvate (R00226, EC 2.2.1.6). Catalysed by acetolactate synthase I/II/III large subunit: MAB_3470c, MAB_2165, MAB_3323c; acetolactate synthase I/III small subunit: MAB_3322c.
Pyruvate => Acetyl-CoA. 2 Reduced ferredoxin + Acetyl-CoA + CO2 + 2 H+ <=> 2 Oxidized ferredoxin + Pyruvate + CoA (R01196, EC 1.2.7.11). Catalysed by 2-oxoglutarate/2-oxoacid ferredoxin oxidoreductase subunit alpha: MAB_1594; 2-oxoglutarate/2-oxoacid ferredoxin oxidoreductase subunit beta: MAB_1595.
Butanal => Butanoyl-CoA. Butanal + CoA + NAD+ <=> Butanoyl-CoA + NADH + H+ (R01172, EC 1.2.1.10). Catalysed by acetaldehyde dehydrogenase: MAB_0625, MAB_4374.
Crotonoyl-CoA <=> (S)-3-Hydroxybutanoyl-CoA. (S)-3-Hydroxybutanoyl-CoA <=> Crotonoyl-CoA + H2O (R03026, EC 4.2.1.17). Catalysed by enoyl-CoA hydratase: MAB_1185c, MAB_2737c, MAB_3382c; 3-hydroxyacyl-CoA dehydrogenase / enoyl-CoA hydratase / 3-hydroxybutyryl-CoA epimerase: MAB_0851.
(S)-3-Hydroxybutanoyl-CoA <=> Acetoacetyl-CoA. (S)-3-Hydroxybutanoyl-CoA + NAD+ <=> Acetoacetyl-CoA + NADH + H+ (R01975, EC 1.1.1.35). Catalysed by 3-hydroxyacyl-CoA dehydrogenase / enoyl-CoA hydratase / 3-hydroxybutyryl-CoA epimerase: MAB_0851.
(S)-3-Hydroxybutanoyl-CoA <=> Acetoacetyl-CoA. (S)-3-Hydroxybutanoyl-CoA + NADP+ <=> Acetoacetyl-CoA + NADPH + H+ (R01976, EC 1.1.1.157). Catalysed by 3-hydroxybutyryl-CoA dehydrogenase: MAB_4094c, MAB_4489c, MAB_0904, MAB_0759c.
(S)-3-Hydroxybutanoyl-CoA <=> (R)-3-Hydroxybutanoyl-CoA (R03276, EC 5.1.2.3). Catalysed by 3-hydroxyacyl-CoA dehydrogenase / enoyl-CoA hydratase / 3-hydroxybutyryl-CoA epimerase: MAB_0851.
(R)-3-Hydroxybutanoyl-CoA <=> Poly-beta-hydroxybutyrate. n (R)-3-Hydroxybutanoyl-CoA <=> Poly-beta-hydroxybutyrate + n CoA (R04254, EC 2.3.1.304). Catalysed by poly[(R)-3-hydroxyalkanoate] polymerase subunit PhaC: MAB_2917.
Maleic acid <=> Fumarate (R01087, EC 5.2.1.1). Catalysed by maleate isomerase: MAB_4413c.

Modules complete in this genome:
GABA (gamma-Aminobutyrate) shunt (M00027)
